One subsystem of Gut microbiome atlas model msp_0626, a genome-scale metabolic model of Citrobacter portucalensis (metagenomic species pangenome msp_0626): 31 reactions.
The model file names no subsystems; reactions are grouped by the subsystem or pathway that their identifiers have in BiGG, VMH, KEGG or MetaCyc, so a group may be only a fragment of its pathway.

reaction | equation | compartment | EC | gene rule | PMID
S-Adenosyl-L-homocysteine homocysteinylribohydrolase | H2O + S-Adenosyl-homocysteine <-> Adenine + S-Ribosylhomocysteine | cytosol | 3.2.2.9 | - | -
Methylthioadenosine methylthioribohydrolase | H2O + 5-Methylthioadenosine <-> Adenine + 5-Methylthio-D-ribose | cytosol | 3.2.2.16, 3.2.2.9 | - | -
5'-Methylthioadenosine:orthophosphate | Phosphate + H+ + 5-Methylthioadenosine <-> Adenine + methylthioribose-1-phosphate | cytosol | 2.4.2.28 | - | -
5-Methylthio-5-deoxy-D-ribose-1-phosphate ketol-isomerase | methylthioribose-1-phosphate <-> methylthioribulose-1-phosphate | cytosol | 5.3.1.23 | - | -
S-Methyl-5-thio-D-ribulose-1-phosphate hydro-lyase | methylthioribulose-1-phosphate -> H2O + 2,3-diketo5-methylthio-1-phosphopentane | cytosol | 4.2.1.109 | - | -
2,3-diketo-5-methylthiopentyl-1-phosphate enolase | 2,3-diketo5-methylthio-1-phosphopentane <-> H+ + 2-Hydroxy-3-keto-5-methylthiopentenyl-1-phosphate | cytosol | 3.1.3.77 | - | -
2-hydroxy-3-keto-5-methylthiopentenyl-1-phosphate phophatase | H2O + 2-Hydroxy-3-keto-5-methylthiopentenyl-1-phosphate -> Phosphate + H+ + 1,2-dihydroxy-3-keto-5-methylthiopentene | cytosol | 3.1.3.77 | - | -
1,2-dihydroxy-5-(methylthio)pent-1-en-3-one:oxygen oxidoreductase | O2 + 1,2-dihydroxy-3-keto-5-methylthiopentene -> Formate + H+ + 4-methylthio 2-oxobutyrate | cytosol | 1.13.11.54 | - | -
2-keto-4-methylthiobutyrate transamination | L-Glutamate + 4-methylthio 2-oxobutyrate <-> 2-Oxoglutarate + L-Methionine | cytosol | 2.6.1.5, 2.6.1.57 | - | -
L-Cysteine:2-oxoglutarate aminotransferase | 2-Oxoglutarate + L-Cysteine <-> L-Glutamate + Mercaptopyruvate | cytosol | 2.6.1.3, 2.6.1.1 | - | -
L-Cysteate:2-oxoglutarate aminotransferase | 2-Oxoglutarate + L-Cysteate <-> L-Glutamate + 3-Sulfopyruvate | cytosol | 2.6.1.1 | - | -
3-Sulfino-L-alanine:2-oxoglutarate aminotransferase | L-Glutamate + 3-Sulfinopyruvate -> 2-Oxoglutarate + 3-Sulfinoalanine | cytosol | 2.6.1.1 | - | -
3-Mercaptolactate:NAD+ oxidoreductase | NADH + H+ + Mercaptopyruvate -> NAD + 3-Mercaptolactate | cytosol | 1.1.1.27 | - | -
ATP:L-methione S-adenosyltransferase | H2O + ATP + L-Methionine <-> Phosphate + PPi + S-Adenosyl-L-methionine | cytosol | 2.5.1.6 | - | -
S-Adenosyl-L-methionine carboxy-lyase | S-Adenosyl-L-methionine + H+ -> CO2 + S-Adenosylmethioninamine | cytosol | 4.1.1.50 | - | -
S-Adenosylmethioninamine:putrescine 3-aminopropyltransferase | Putrescine + S-Adenosylmethioninamine -> H+ + 5-Methylthioadenosine + Spermidine | cytosol | 2.5.1.16 | - | -
S-Adenosylmethioninamine:putrescine 3-aminopropyltransferase | Spermidine + S-Adenosylmethioninamine -> H+ + 5-Methylthioadenosine + Spermine | cytosol | 2.5.1.16, 2.5.1.22 | - | -
L-Methionine methanethiol-lyase (deaminating) | H2O + L-Methionine <-> NH3 + 2-Oxobutyrate + MTTL | cytosol | 4.4.1.11 | - | -
serine O-acetyltransferase | Acetyl-CoA + L-Serine -> CoA + O-Acetyl-L-serine | cytosol | 2.3.1.30 | - | -
O3-Acetyl-L-serine acetate-lyase (adding hydrogen sulfide) | H2S + O-Acetyl-L-serine -> Acetate + H+ + L-Cysteine | cytosol | 2.5.1.47, 2.5.1.65, 4.2.99.8 | - | -
O-Acetyl-L-homoserine succinate-lyase (adding cysteine) | L-Cysteine + O-Acetyl-L-homoserine <-> Acetate + Cystathionine | cytosol | 2.5.1.49, 4.2.99.9 | - | -
L-Cysteine L-homocysteine-lyase (deaminating) | H2O + L-Cysteine -> NH3 + Pyruvate + H2S | cytosol | 4.1.99.1, 4.4.1.1, 4.4.1.8 | - | -
L-Cystine Lysteine-lyase (deaminating) | H2O + L-Cystine <-> NH3 + Pyruvate + Thiocysteine | cytosol | 4.4.1.1, 4.4.1.8 | - | -
O-Acetyl-L-homoserine acetate-lyase (adding methanethiol) | H2S + O-Acetyl-L-homoserine -> Acetate + H+ + Homocysteine | cytosol | 2.5.1.49, 4.2.99.8, 4.2.99.10 | - | -
5-Methyltetrahydrofolate:L-homocysteine S-methyltransferase | 5-Methyltetrahydrofolate + Homocysteine -> L-Methionine + Tetrahydrofolate | cytosol | 2.1.1.13, 2.1.1.14 | - | -
O-Succinyl-L-homoserine succinate-lyase (adding cysteine) | H2S + O-Succinyl-L-homoserine -> Succinate + H+ + Homocysteine | cytosol | 2.5.1.48, 4.2.99.9, 2.5.1.- | - | -
L-Serine hydro-lyase (deaminating) | L-Serine <-> H2O + Dehydroalanine | cytosol | 4.3.1.17 | - | -
Acetyl-CoA:L-homoserine O-acetyltransferase | Acetyl-CoA + L-Homoserine -> CoA + O-Acetyl-L-homoserine | cytosol | 2.3.1.31 | - | -
O-Acetyl-L-homoserine acetate-lyase (adding methanethiol) | H2S2O3 + O-Acetyl-L-homoserine + trdrd -> Acetate + Sulfite + Homocysteine + trdox | cytosol | 2.5.1.49 | - | -
Succinyl-CoA:L-homoserine O-succinyltransferase | Succinyl-CoA + L-Homoserine -> CoA + O-Succinyl-L-homoserine | cytosol | 2.3.1.46 | - | -
O-Succinyl-L-homoserine succinate-lyase (adding cysteine) | H2O + O-Succinyl-L-homoserine -> NH3 + Succinate + H+ + 2-Oxobutyrate | cytosol | 2.5.1.48, 4.2.99.9 | - | -

Subsystem: Cysteine and methionine metabolism